TBepi2754Balanced (celawson87/reverseEcology): Auxin biosynthesis|Tryptophan synthesis
Organism: an organism or community that the file does not name
4 reactions and 3 genes.

reaction | equation | compartment | EC | gene rule | PMID
(1S,2R)-1-C-(indol-3-yl)glycerol 3-phosphate | Indoleglycerol phosphate <=> Glyceraldehyde3-phosphate + indol | cytoplasm | 4.1.2.8, 4.2.1.20 | kb|g.236047.CDS.282 and kb|g.236047.CDS.281 | -
L-Serine hydro-lyase (adding indoleglycerol-phosphate) | indol + L-Serine => H2O + L-Tryptophan | cytoplasm | 4.2.1.20 | kb|g.236047.CDS.282 and kb|g.236047.CDS.281 | -
L-Serine hydro-lyase (adding indoleglycerol-phosphate) | Indoleglycerol phosphate + L-Serine => H2O + Glyceraldehyde3-phosphate + L-Tryptophan | cytoplasm | 4.2.1.20 | kb|g.236047.CDS.282 and kb|g.236047.CDS.281 | -
N-(5-Phospho-D-ribosyl)anthranilate:pyrophosphate | PPi + N-5-phosphoribosyl-anthranilate => PRPP + Anthranilate | cytoplasm | 2.4.2.18 | kb|g.236047.CDS.1242 | -